6-hydroxymethyl-dihydropterin diphosphate biosynthesis I in an organism or community that the file does not name
Subsystem of output_pathwaytools_ec042 (PaulineGHG/aucomana), a genome-scale metabolic model of an organism or community that the file does not name. It holds 3 reactions and 3 genes.

1. GTP cyclohydrolase I (GTP-CYCLOHYDRO-I-RXN)
   GTP + H2O → H+ + formate + 7,8-dihydroneopterin 3'-triphosphate  (cytosol)
   Genes: EC042_2386

2. dihydroneopterin aldolase (H2NEOPTERINALDOL-RXN)
   D-erythro-7,8-dihydroneopterin → 6-(hydroxymethyl)-7,8-dihydropterin + glycolaldehyde  (cytosol)
   Genes: EC042_3352

3. 2-amino-4-hydroxy-6-hydroxymethyldihydropteridi ne pyrophosphokinase (H2PTERIDINEPYROPHOSPHOKIN-RXN)
   6-(hydroxymethyl)-7,8-dihydropterin + ATP → H+ + (7,8-dihydropterin-6-yl)methyl diphosphate + AMP  (cytosol)
   Genes: EC042_0142